One subsystem of AGORA2 Bdellovibrio bacteriovorus W, a genome-scale metabolic model of Bdellovibrio bacteriovorus W, version 2.01: 11 reactions and 6 genes.

1. dihydrofolate reductase, EC 1.5.1.3
   7,8-Dihydrofolate + NADP+ <=> Folate + NADPH  (cytosol)
   Genes: BDW_RS11655
   MetaNetX MNXR2269

2. Dihydrofolate Reductase, EC 1.5.1.3
   7,8-Dihydrofolate + H+ + NADPH <=> NADP+ + 5,6,7,8-Tetrahydrofolate  (cytosol)
   Genes: BDW_RS11655
   Rhea 15012; KEGG R00939; MetaNetX MNXR97401

3. TetrahydrofolateL-glutamate gamma-ligase (ADP-forming), EC 6.3.2.17
   ATP + L-glutamate + 5,6,7,8-Tetrahydrofolate => ADP + H+ + phosphate + Tetrahydrofolyl-[Glu](2)  (cytosol)
   Genes: BDW_RS04295
   MetaNetX MNXR82872

4. 5-Formethyltetrahydrofolate Cyclo-Ligase, EC 6.3.3.2
   5-formyltetrahydrofolate(2-) + ATP => ADP + 5,10-Methenyltetrahydrofolate + phosphate  (cytosol)
   Genes: BDW_RS03995
   Rhea 10491; KEGG R02301; MetaNetX MNXR99668

5. Methenyltetrahydrofolate Cyclohydrolase, EC 3.5.4.9
   H2O + 5,10-Methenyltetrahydrofolate <=> 10-Formyltetrahydrofolate + H+  (cytosol)
   Genes: BDW_RS11870 and BDW_RS11870
   Rhea 23703; KEGG R01655; MetaNetX MNXR101748

6. Methylenetetrahydrofolate Dehydrogenase (NADP), EC 1.5.1.5
   5,10-Methylenetetrahydrofolate + NADP+ <=> 5,10-Methenyltetrahydrofolate + NADPH  (cytosol)
   Genes: BDW_RS11870 and BDW_RS11870
   Rhea 22815; KEGG R01220; MetaNetX MNXR101749

7. methylenetetrahydrofolate reductase NADPH2, EC 1.5.1.20
   5-Methyltetrahydrofolate + NADP+ <=> 2 H+ + 5,10-Methylenetetrahydrofolate + NADPH  (cytosol)
   MetaNetX MNXR3645

8. GTP 7, 8-8, 9-Dihydrolase, EC 3.5.4.16
   GTP + H2O => Formamidopyrimidine nucleoside triphosphate  (cytosol)
   Genes: BDW_RS09160 or BDW_RS08895
   MetaNetX MNXR2834

9. Formamidopyrimidine Nucleoside Triphosphate 7, 8-8, 9-Dihydrolase, EC 3.5.4.16
   Formamidopyrimidine nucleoside triphosphate + H2O => 2,5-Diaminopyrimidine nucleoside triphosphate + Formate + H+  (cytosol)
   Genes: BDW_RS09160 or BDW_RS08895
   MetaNetX MNXR85297

10. GTP 7, 8-8, 9-Dihydrolase, EC 3.5.4.16
   2,5-Diaminopyrimidine nucleoside triphosphate => 2,5-Diamino-6-(5-triphosphoryl-3,4-trihydroxy-2-oxopentyl)- amino-4-oxopyrimidine  (cytosol)
   Genes: BDW_RS09160 or BDW_RS08895
   MetaNetX MNXR74388

11. 2-Amino-4-Hydroxy-6- (Erythro-1, 2, 3-Trihydroxypropyl) Dihydropteridine Triphosphate 7, 8-8, 9-Dihydrolase, EC 3.5.4.16
   7,8-dihydroneopterin 3-triphosphate(4-) + H2O => 2,5-Diamino-6-(5-triphosphoryl-3,4-trihydroxy-2-oxopentyl)- amino-4-oxopyrimidine  (cytosol)
   Genes: BDW_RS09160 or BDW_RS08895
   MetaNetX MNXR74304

Subsystem: Folate metabolism